EMBL GEMs Rhodovulum sulfidophilum AB26: Transport, Inner Membrane
Organism: Rhodovulum sulfidophilum AB26
107 reactions and 93 genes.
The model file names no subsystems; reactions are grouped by the subsystem or pathway that their identifiers have in BiGG, VMH, KEGG or MetaCyc, so a group may be only a fragment of its pathway.

reaction | equation | compartment | EC | gene rule | PMID
2AGPE120tipp: 2-Acyl-sn-glycero-3-phosphoethanolamine (n-C12:0) transporter via facilitated diffusion (periplasm) | 2-Acyl-sn-glycero-3-phosphoethanolamine (n-C12:0) [periplasm] → 2-Acyl-sn-glycero-3-phosphoethanolamine (n-C12:0) [cytosol] | several | - | - | -
2AGPE140tipp: 2-Acyl-sn-glycero-3-phosphoethanolamine (n-C14:0) transporter via facilitated diffusion (periplasm) | 2-Acyl-sn-glycero-3-phosphoethanolamine (n-C14:0) [periplasm] → 2-Acyl-sn-glycero-3-phosphoethanolamine (n-C14:0) [cytosol] | several | - | - | -
2AGPE141tipp: 2-Acyl-sn-glycero-3-phosphoethanolamine (n-C14:1) transporter via facilitated diffusion (periplasm) | 2-Acyl-sn-glycero-3-phosphoethanolamine (n-C14:1) [periplasm] → 2-Acyl-sn-glycero-3-phosphoethanolamine (n-C14:1) [cytosol] | several | - | - | -
2AGPE161tipp: 2-Acyl-sn-glycero-3-phosphoethanolamine (n-C16:1) transporter via facilitated diffusion (periplasm) | 2-Acyl-sn-glycero-3-phosphoethanolamine (n-C16:1) [periplasm] → 2-Acyl-sn-glycero-3-phosphoethanolamine (n-C16:1) [cytosol] | several | - | - | -
2AGPE181tipp: 2-Acyl-sn-glycero-3-phosphoethanolamine (n-C18:1) transporter via facilitated diffusion (periplasm) | 2-Acyl-sn-glycero-3-phosphoethanolamine (n-C18:1) [periplasm] → 2-Acyl-sn-glycero-3-phosphoethanolamine (n-C18:1) [cytosol] | several | - | - | -
2DHGLCNkt_tpp: 2DHGLCNkt tpp | H+ [periplasm] + 2-Dehydro-D-gluconate [periplasm] → H+ [cytosol] + 2-Dehydro-D-gluconate [cytosol] | several | - | - | -
ACACt2pp: Acetoacetate transport via proton symport  (periplasm) | Acetoacetate [periplasm] + H+ [periplasm] ⇌ Acetoacetate [cytosol] + H+ [cytosol] | several | - | WP_075786809.1 | -
ACt2rpp: Acetate reversible transport via proton symport (periplasm) | Acetate [periplasm] + H+ [periplasm] ⇌ Acetate [cytosol] + H+ [cytosol] | several | - | WP_075787291.1 | -
ACt4pp: Na+/Acetate symport (periplasm) | Acetate [periplasm] + Sodium [periplasm] ⇌ Acetate [cytosol] + Sodium [cytosol] | several | - | WP_075787291.1 | -
ADNt2pp: Adenosine transport in via proton symport (periplasm) | Adenosine [periplasm] + H+ [periplasm] ⇌ Adenosine [cytosol] + H+ [cytosol] | several | - | - | -
ALAALAabcpp: D-alanyl-D-alanine (DalaDala) transport via ABC system (periplasm) | ATP [cytosol] + H2O [cytosol] + D-Alanyl-D-alanine [periplasm] → ADP [cytosol] + D-Alanyl-D-alanine [cytosol] + H+ [cytosol] + Phosphate [cytosol] | several | - | (WP_075785928.1 and WP_075785929.1 and WP_075785930.1 and WP_075785931.1 and WP_075785932.1) or (WP_075785928.1 and WP_075785929.1 and WP_075785930.1 and WP_075785932.1 and WP_075787067.1) or (WP_075786122.1 and WP_075786124.1 and WP_075786125.1 and WP_075786253.1 and WP_075787597.1) or (WP_075786124.1 and WP_075786125.1 and WP_075786252.1 and WP_075786253.1 and WP_075787597.1) | -
ALAt4pp: L-alanine transport in via sodium symport (periplasm) | L-Alanine [periplasm] + Sodium [periplasm] → L-Alanine [cytosol] + Sodium [cytosol] | several | - | WP_075785375.1 | -
ASO3t4pp: Arsenite transporter via sodium antiport (periplasm) | Arsenite [cytosol] + Sodium [periplasm] → Sodium [cytosol] + Arsenite [periplasm] | several | - | WP_075786882.1 | -
ASPabcpp: L-aspartate transport via ABC system (periplasm) | ATP [cytosol] + H2O [cytosol] + L-Aspartate [periplasm] → ADP [cytosol] + L-Aspartate [cytosol] + H+ [cytosol] + Phosphate [cytosol] | several | 3.6.3.21 | WP_075784692.1 and WP_075784693.1 and WP_075784694.1 and WP_075784695.1 | -
BTOHt2rpp: Butanol transport via proton symport (periplasm) | H+ [periplasm] + Butanol [periplasm] ⇌ H+ [cytosol] + Butanol [cytosol] | several | - | - | -
BUTt2rpp: Butyrate transport via proton symport, reversible (periplasm) | Butyrate (n-C4:0) [periplasm] + H+ [periplasm] ⇌ Butyrate (n-C4:0) [cytosol] + H+ [cytosol] | several | - | WP_075786809.1 or WP_075787291.1 | -
BUTt4pp: Butyrate transport via sodium symport (periplasm) | Butyrate (n-C4:0) [periplasm] + Sodium [periplasm] → Butyrate (n-C4:0) [cytosol] + Sodium [cytosol] | several | - | WP_075787291.1 | -
BZALt2pp: Benzaldehyde transport in via proton symport (periplasm) | H+ [periplasm] + Benzaldehyde [periplasm] → H+ [cytosol] + Benzaldehyde [cytosol] | several | - | - | -
CA2abcpp: Calcium transport via ABC system (periplasm) | ATP [cytosol] + H2O [cytosol] + Calcium [periplasm] → ADP [cytosol] + Calcium [cytosol] + H+ [cytosol] + Phosphate [cytosol] | several | 3.6.3.8 | WP_075786718.1 | -
CGLYabcpp: L-Cysteinylglycine (Cys-Gly) transport via ABC system (periplasm) | ATP [cytosol] + H2O [cytosol] + Cys-Gly [periplasm] → ADP [cytosol] + Cys-Gly [cytosol] + H+ [cytosol] + Phosphate [cytosol] | several | - | (WP_075785928.1 and WP_075785929.1 and WP_075785930.1 and WP_075785931.1 and WP_075785932.1) or (WP_075785928.1 and WP_075785929.1 and WP_075785930.1 and WP_075785932.1 and WP_075787067.1) | -
CO2tpp: CO2 transporter via diffusion (periplasm) | CO2 [periplasm] ⇌ CO2 [cytosol] | several | - | none (spontaneous) | -
CRO4abcpp: Chromate transport via ABC system (periplasm) | ATP [cytosol] + H2O [cytosol] + Chromate [periplasm] → ADP [cytosol] + H+ [cytosol] + Phosphate [cytosol] + Chromate [cytosol] | several | - | WP_075786176.1 and WP_075786177.1 and WP_075786178.1 and WP_081382139.1 | -
CYTDt2pp: Cytidine transport in via proton symport (periplasm) | Cytidine [periplasm] + H+ [periplasm] ⇌ Cytidine [cytosol] + H+ [cytosol] | several | - | - | -
DALAt2pp: D-alanine transport in via proton symport (periplasm) | D-Alanine [periplasm] + H+ [periplasm] → D-Alanine [cytosol] + H+ [cytosol] | several | - | - | -
ETOHtrpp: Ethanol reversible transport via diffusion (periplasm) | Ethanol [periplasm] ⇌ Ethanol [cytosol] | several | - | none (spontaneous) | -
G3PCabcpp: Sn-glycerol-3-phosphocholine transport via ABC system (periplasm) | ATP [cytosol] + H2O [cytosol] + Sn-Glycero-3-phosphocholine [periplasm] → ADP [cytosol] + Sn-Glycero-3-phosphocholine [cytosol] + H+ [cytosol] + Phosphate [cytosol] | several | - | (WP_075787204.1 and WP_075787205.1 and WP_075787206.1 and WP_075787207.1) or (WP_075787205.1 and WP_075787206.1 and WP_075787207.1 and WP_075787611.1) | -
G3PEabcpp: Sn-glycerol-3-phosphoethanolamine transport via ABC system (periplasm) | ATP [cytosol] + H2O [cytosol] + Sn-Glycero-3-phosphoethanolamine [periplasm] → ADP [cytosol] + Sn-Glycero-3-phosphoethanolamine [cytosol] + H+ [cytosol] + Phosphate [cytosol] | several | - | (WP_075787204.1 and WP_075787205.1 and WP_075787206.1 and WP_075787207.1) or (WP_075787205.1 and WP_075787206.1 and WP_075787207.1 and WP_075787611.1) | -
G3PGabcpp: Sn-glycerol-3-phosphoglycerol transport via ABC system (periplasm) | ATP [cytosol] + H2O [cytosol] + Glycerophosphoglycerol [periplasm] → ADP [cytosol] + Glycerophosphoglycerol [cytosol] + H+ [cytosol] + Phosphate [cytosol] | several | - | (WP_075787204.1 and WP_075787205.1 and WP_075787206.1 and WP_075787207.1) or (WP_075787205.1 and WP_075787206.1 and WP_075787207.1 and WP_075787611.1) | -
G3PIabcpp: Sn-glycerol-3-phosphoethanolamine transport via ABC system (periplasm) | ATP [cytosol] + H2O [cytosol] + Sn-Glycero-3-phospho-1-inositol [periplasm] → ADP [cytosol] + Sn-Glycero-3-phospho-1-inositol [cytosol] + H+ [cytosol] + Phosphate [cytosol] | several | - | (WP_075787204.1 and WP_075787205.1 and WP_075787206.1 and WP_075787207.1) or (WP_075787205.1 and WP_075787206.1 and WP_075787207.1 and WP_075787611.1) | -
G3PSabcpp: Sn-glycerol-3-phosphoserine transport via ABC system (periplasm) | ATP [cytosol] + H2O [cytosol] + Glycerophosphoserine [periplasm] → ADP [cytosol] + Glycerophosphoserine [cytosol] + H+ [cytosol] + Phosphate [cytosol] | several | - | (WP_075787204.1 and WP_075787205.1 and WP_075787206.1 and WP_075787207.1) or (WP_075787205.1 and WP_075787206.1 and WP_075787207.1 and WP_075787611.1) | -
GALURt2rpp: D-galacturonate transport via proton symport, reversible (periplasm) | D-Galacturonate [periplasm] + H+ [periplasm] ⇌ D-Galacturonate [cytosol] + H+ [cytosol] | several | - | - | -
GLUabcpp: L-glutamate transport via ABC system (periplasm) | ATP [cytosol] + H2O [cytosol] + L-Glutamate [periplasm] → ADP [cytosol] + L-Glutamate [cytosol] + H+ [cytosol] + Phosphate [cytosol] | several | 3.6.3.21 | WP_075784692.1 and WP_075784693.1 and WP_075784694.1 and WP_075784695.1 | -
GLYBabcpp: Glycine betaine transport via ABC system (periplasm) | ATP [cytosol] + H2O [cytosol] + Glycine betaine [periplasm] → ADP [cytosol] + Glycine betaine [cytosol] + H+ [cytosol] + Phosphate [cytosol] | several | - | WP_075786581.1 and WP_075786582.1 and WP_075786583.1 | -
GLYC2Pabcpp: Sn-Glycerol 2-phosphate transport via ABC system (periplasm) | ATP [cytosol] + H2O [cytosol] + Glycerol 2-phosphate [periplasm] → ADP [cytosol] + Glycerol 2-phosphate [cytosol] + H+ [cytosol] + Phosphate [cytosol] | several | - | (WP_075787204.1 and WP_075787205.1 and WP_075787206.1 and WP_075787207.1) or (WP_075787205.1 and WP_075787206.1 and WP_075787207.1 and WP_075787611.1) | -
GLYC3Pabcpp: Sn-Glycerol 3-phosphate transport via ABC system (periplasm) | ATP [cytosol] + H2O [cytosol] + Glycerol 3-phosphate [periplasm] → ADP [cytosol] + Glycerol 3-phosphate [cytosol] + H+ [cytosol] + Phosphate [cytosol] | several | 3.6.3.20 | (WP_075787204.1 and WP_075787205.1 and WP_075787206.1 and WP_075787207.1) or (WP_075787205.1 and WP_075787206.1 and WP_075787207.1 and WP_075787611.1) | -
GLYCtpp: Glycerol transport via channel (periplasm) | Glycerol [cytosol] ⇌ Glycerol [periplasm] | several | - | none (spontaneous) | -
GLYt4pp: Glycine transport in via sodium symport (periplasm) | Glycine [periplasm] + Sodium [periplasm] → Glycine [cytosol] + Sodium [cytosol] | several | - | WP_075785375.1 | -
GSNt2pp: Guanosine transport in via proton symport (periplasm) | Guanosine [periplasm] + H+ [periplasm] → Guanosine [cytosol] + H+ [cytosol] | several | - | - | -
H2Otpp: H2O transport via diffusion (periplasm) | H2O [periplasm] ⇌ H2O [cytosol] | several | - | none (spontaneous) | -
H2tpp: Hydrogen transport diffusion (periplasm) | H2 [periplasm] ⇌ H2 [cytosol] | several | - | none (spontaneous) | -
HEXt2rpp: Hexanoate transport via proton symport, reversible (periplasm) | H+ [periplasm] + Hexanoate (n-C6:0) [periplasm] ⇌ H+ [cytosol] + Hexanoate (n-C6:0) [cytosol] | several | - | WP_075786809.1 | -
HISabcpp: L-histidine transport via ABC system (periplasm) | ATP [cytosol] + H2O [cytosol] + L-Histidine [periplasm] → ADP [cytosol] + H+ [cytosol] + L-Histidine [cytosol] + Phosphate [cytosol] | several | 3.6.3.21 | (WP_075784753.1 and WP_075786598.1) or (WP_075784692.1 and WP_075784693.1 and WP_075784694.1 and WP_075784695.1) | -
ILEabcpp: L-isoleucine transport via ABC system (periplasm) | ATP [cytosol] + H2O [cytosol] + L-Isoleucine [periplasm] → ADP [cytosol] + H+ [cytosol] + L-Isoleucine [cytosol] + Phosphate [cytosol] | several | - | (WP_075784692.1 and WP_075784693.1 and WP_075784694.1 and WP_075784695.1) or (WP_075784726.1 and WP_075784727.1 and WP_075784728.1 and WP_075787483.1 and WP_075787484.1) | -
INDOLEt2pp: Indole transport via proton symport, irreversible (periplasm) | H+ [cytosol] + Indole [cytosol] → H+ [periplasm] + Indole [periplasm] | several | - | WP_075785531.1 or (WP_075785530.1 and WP_075785531.1) or (WP_075785092.1 and WP_075785530.1 and WP_075785531.1) | -
K2L4Aabcpp: KDO(2)-lipid IV A transport via ABC system (periplasm) | ATP [cytosol] + H2O [cytosol] + KDO(2)-lipid IV(A) [cytosol] → ADP [cytosol] + H+ [cytosol] + Phosphate [cytosol] + KDO(2)-lipid IV(A) [periplasm] | several | - | WP_075784212.1 or WP_075785098.1 or WP_075785128.1 | -
LCTSt3ipp: Lactose transport via proton aniport (periplasm) | Lactose [cytosol] + H+ [periplasm] → H+ [cytosol] + Lactose [periplasm] | several | - | WP_075784717.1 | -
LEUabcpp: L-leucine transport via ABC system (periplasm) | ATP [cytosol] + H2O [cytosol] + L-Leucine [periplasm] → ADP [cytosol] + H+ [cytosol] + L-Leucine [cytosol] + Phosphate [cytosol] | several | - | (WP_075783851.1 and WP_075783854.1 and WP_075784727.1 and WP_075784728.1) or (WP_075784692.1 and WP_075784693.1 and WP_075784694.1 and WP_075784695.1) or (WP_075783851.1 and WP_075783854.1 and WP_075784727.1 and WP_075784728.1 and WP_075786257.1) or (WP_075783851.1 and WP_075783854.1 and WP_075784728.1 and WP_075785075.1 and WP_075786257.1) or (WP_075783854.1 and WP_075784437.1 and WP_075784727.1 and WP_075784728.1 and WP_075786257.1) or (WP_075783854.1 and WP_075784727.1 and WP_075784728.1 and WP_075785541.1 and WP_075786257.1) or (WP_075784726.1 and WP_075784727.1 and WP_075784728.1 and WP_075787483.1 and WP_075787484.1) | -
MEOHtrpp: Methanol reversible transport via diffusion (periplasm) | Methanol [periplasm] ⇌ Methanol [cytosol] | several | - | none (spontaneous) | -
METabcpp: L-methionine transport via ABC system (periplasm) | ATP [cytosol] + H2O [cytosol] + L-Methionine [periplasm] → ADP [cytosol] + H+ [cytosol] + L-Methionine [cytosol] + Phosphate [cytosol] | several | - | (WP_075786313.1 and WP_075786314.1) or (WP_075786313.1 and WP_075786314.1 and WP_075786315.1) or (WP_075784692.1 and WP_075784693.1 and WP_075784694.1 and WP_075784695.1) | -
MNt2pp: Manganese (Mn+2) transport in via proton symport (periplasm) | H+ [periplasm] + Mn2+ [periplasm] → H+ [cytosol] + Mn2+ [cytosol] | several | - | WP_075784414.1 | -
OXFOt4pp: Oxalate:Formate antiporter (periplasm) | Formate [cytosol] + Oxalate [periplasm] ⇌ Oxalate [cytosol] + Formate [periplasm] | several | - | - | -
PA120abcpp: Phosphatidate transport via ABC system (n-C12:0, periplasm) | ATP [cytosol] + H2O [cytosol] + 1,2-didodecanoyl-sn-glycerol 3-phosphate [cytosol] → ADP [cytosol] + H+ [cytosol] + Phosphate [cytosol] + 1,2-didodecanoyl-sn-glycerol 3-phosphate [periplasm] | several | - | WP_075784212.1 or WP_075785098.1 or WP_075785128.1 | -
PA140abcpp: Phosphatidate transport via ABC system (n-C14:0, periplasm) | ATP [cytosol] + H2O [cytosol] + 1,2-ditetradecanoyl-sn-glycerol 3-phosphate [cytosol] → ADP [cytosol] + H+ [cytosol] + Phosphate [cytosol] + 1,2-ditetradecanoyl-sn-glycerol 3-phosphate [periplasm] | several | - | WP_075784212.1 or WP_075785098.1 or WP_075785128.1 | -
PA141abcpp: Phosphatidate transport via ABC system (n-C14:1, periplasm) | ATP [cytosol] + H2O [cytosol] + 1,2-ditetradec-7-enoyl-sn-glycerol 3-phosphate [cytosol] → ADP [cytosol] + H+ [cytosol] + Phosphate [cytosol] + 1,2-ditetradec-7-enoyl-sn-glycerol 3-phosphate [periplasm] | several | - | WP_075784212.1 or WP_075785098.1 or WP_075785128.1 | -
PA160abcpp: Phosphatidate transport via ABC system (n-C16:0, periplasm) | ATP [cytosol] + H2O [cytosol] + 1,2-dihexadecanoyl-sn-glycerol 3-phosphate [cytosol] → ADP [cytosol] + H+ [cytosol] + Phosphate [cytosol] + 1,2-dihexadecanoyl-sn-glycerol 3-phosphate [periplasm] | several | - | WP_075784212.1 or WP_075785098.1 or WP_075785128.1 | -
PA161abcpp: Phosphatidate transport via ABC system (n-C16:1, periplasm) | ATP [cytosol] + H2O [cytosol] + 1,2-dihexadec-9-enoyl-sn-glycerol 3-phosphate [cytosol] → ADP [cytosol] + H+ [cytosol] + Phosphate [cytosol] + 1,2-dihexadec-9-enoyl-sn-glycerol 3-phosphate [periplasm] | several | - | WP_075784212.1 or WP_075785098.1 or WP_075785128.1 | -
PA180abcpp: Phosphatidate transport via ABC system (n-C18:0, periplasm) | ATP [cytosol] + H2O [cytosol] + 1,2-dioctadecanoyl-sn-glycerol 3-phosphate [cytosol] → ADP [cytosol] + H+ [cytosol] + Phosphate [cytosol] + 1,2-dioctadecanoyl-sn-glycerol 3-phosphate [periplasm] | several | - | WP_075784212.1 or WP_075785098.1 or WP_075785128.1 | -
PA181abcpp: Phosphatidate transport via ABC system (n-C18:1, periplasm) | ATP [cytosol] + H2O [cytosol] + 1,2-dioctadec-11-enoyl-sn-glycerol 3-phosphate [cytosol] → ADP [cytosol] + H+ [cytosol] + Phosphate [cytosol] + 1,2-dioctadec-11-enoyl-sn-glycerol 3-phosphate [periplasm] | several | - | WP_075784212.1 or WP_075785098.1 or WP_075785128.1 | -
PE120abcpp: Phosphatidylethanolamine transport via ABC system (n-C12:0, periplasm) | ATP [cytosol] + H2O [cytosol] + Phosphatidylethanolamine (didodecanoyl, n-C12:0) [cytosol] → ADP [cytosol] + H+ [cytosol] + Phosphate [cytosol] + Phosphatidylethanolamine (didodecanoyl, n-C12:0) [periplasm] | several | - | WP_075784212.1 or WP_075785098.1 or WP_075785128.1 or WP_081382060.1 | -
PE140abcpp: Phosphatidylethanolamine transport via ABC system (n-C14:0, periplasm) | ATP [cytosol] + H2O [cytosol] + Phosphatidylethanolamine (ditetradecanoyl, n-C14:0) [cytosol] → ADP [cytosol] + H+ [cytosol] + Phosphate [cytosol] + Phosphatidylethanolamine (ditetradecanoyl, n-C14:0) [periplasm] | several | - | WP_075784212.1 or WP_075785098.1 or WP_075785128.1 | -
PE141abcpp: Phosphatidylethanolamine transport via ABC system (n-C14:1, periplasm) | ATP [cytosol] + H2O [cytosol] + Phosphatidylethanolamine (ditetradec-7-enoyl, n-C14:1) [cytosol] → ADP [cytosol] + H+ [cytosol] + Phosphate [cytosol] + Phosphatidylethanolamine (ditetradec-7-enoyl, n-C14:1) [periplasm] | several | - | WP_075784212.1 or WP_075785098.1 or WP_075785128.1 | -
PE160abcpp: Phosphatidylethanolamine transport via ABC system (n-C16:0, periplasm) | ATP [cytosol] + H2O [cytosol] + Phosphatidylethanolamine (dihexadecanoyl, n-C16:0) [cytosol] → ADP [cytosol] + H+ [cytosol] + Phosphate [cytosol] + Phosphatidylethanolamine (dihexadecanoyl, n-C16:0) [periplasm] | several | - | WP_075784212.1 or WP_075785098.1 or WP_075785128.1 or WP_081382060.1 | -
PE161abcpp: Phosphatidylethanolamine transport via ABC system (n-C16:1, periplasm) | ATP [cytosol] + H2O [cytosol] + Phosphatidylethanolamine (dihexadec-9enoyl, n-C16:1) [cytosol] → ADP [cytosol] + H+ [cytosol] + Phosphate [cytosol] + Phosphatidylethanolamine (dihexadec-9enoyl, n-C16:1) [periplasm] | several | - | WP_075784212.1 or WP_075785098.1 or WP_075785128.1 or WP_081382060.1 | -
PE180abcpp: Phosphatidylethanolamine transport via ABC system (n-C18:0, periplasm) | ATP [cytosol] + H2O [cytosol] + Phosphatidylethanolamine (dioctadecanoyl, n-C18:0) [cytosol] → ADP [cytosol] + H+ [cytosol] + Phosphate [cytosol] + Phosphatidylethanolamine (dioctadecanoyl, n-C18:0) [periplasm] | several | - | WP_075784212.1 or WP_075785098.1 or WP_075785128.1 or WP_081382060.1 | -
PE181abcpp: Phosphatidylethanolamine transport via ABC system (n-C18:1, periplasm) | ATP [cytosol] + H2O [cytosol] + Phosphatidylethanolamine (dioctadec-11-enoyl, n-C18:1) [cytosol] → ADP [cytosol] + H+ [cytosol] + Phosphate [cytosol] + Phosphatidylethanolamine (dioctadec-11-enoyl, n-C18:1) [periplasm] | several | - | WP_075784212.1 or WP_075785098.1 or WP_075785128.1 or WP_081382060.1 | -
PG120abcpp: Phosphatidylglycerol transport via ABC system (n-C12:0, periplasm) | ATP [cytosol] + H2O [cytosol] + Phosphatidylglycerol (didodecanoyl, n-C12:0) [cytosol] → ADP [cytosol] + H+ [cytosol] + Phosphate [cytosol] + Phosphatidylglycerol (didodecanoyl, n-C12:0) [periplasm] | several | - | WP_075784212.1 or WP_075785098.1 or WP_075785128.1 | -
PG140abcpp: Phosphatidylglycerol transport via ABC system (n-C14:0, periplasm) | ATP [cytosol] + H2O [cytosol] + Phosphatidylglycerol (ditetradecanoyl, n-C14:0) [cytosol] → ADP [cytosol] + H+ [cytosol] + Phosphate [cytosol] + Phosphatidylglycerol (ditetradecanoyl, n-C14:0) [periplasm] | several | - | WP_075784212.1 or WP_075785098.1 or WP_075785128.1 | -
PG141abcpp: Phosphatidylglycerol transport via ABC system (n-C14:1, periplasm) | ATP [cytosol] + H2O [cytosol] + Phosphatidylglycerol (ditetradec-7-enoyl, n-C14:1) [cytosol] → ADP [cytosol] + H+ [cytosol] + Phosphate [cytosol] + Phosphatidylglycerol (ditetradec-7-enoyl, n-C14:1) [periplasm] | several | - | WP_075784212.1 or WP_075785098.1 or WP_075785128.1 | -
PG160abcpp: Phosphatidylglycerol transport via ABC system (n-C16:0, periplasm) | ATP [cytosol] + H2O [cytosol] + Phosphatidylglycerol (dihexadecanoyl, n-C16:0) [cytosol] → ADP [cytosol] + H+ [cytosol] + Phosphate [cytosol] + Phosphatidylglycerol (dihexadecanoyl, n-C16:0) [periplasm] | several | - | WP_075784212.1 or WP_075785098.1 or WP_075785128.1 | -
PG161abcpp: Phosphatidylglycerol transport via ABC system (n-C16:1, periplasm) | ATP [cytosol] + H2O [cytosol] + Phosphatidylglycerol (dihexadec-9-enoyl, n-C16:1) [cytosol] → ADP [cytosol] + H+ [cytosol] + Phosphate [cytosol] + Phosphatidylglycerol (dihexadec-9-enoyl, n-C16:1) [periplasm] | several | - | WP_075784212.1 or WP_075785098.1 or WP_075785128.1 | -
PG180abcpp: Phosphatidylglycerol transport via ABC system (n-C18:0, periplasm) | ATP [cytosol] + H2O [cytosol] + Phosphatidylglycerol (dioctadecanoyl, n-C18:0) [cytosol] → ADP [cytosol] + H+ [cytosol] + Phosphate [cytosol] + Phosphatidylglycerol (dioctadecanoyl, n-C18:0) [periplasm] | several | - | WP_075784212.1 or WP_075785098.1 or WP_075785128.1 | -
PG181abcpp: Phosphatidylglycerol transport via ABC system (n-C18:1, periplasm) | ATP [cytosol] + H2O [cytosol] + Phosphatidylglycerol (dioctadec-11-enoyl, n-C18:1) [cytosol] → ADP [cytosol] + H+ [cytosol] + Phosphate [cytosol] + Phosphatidylglycerol (dioctadec-11-enoyl, n-C18:1) [periplasm] | several | - | WP_075784212.1 or WP_075785098.1 or WP_075785128.1 | -
PGP120abcpp: Phosphatidylglycerophosphate transport via ABC system (n-C12:0, periplasm) | ATP [cytosol] + H2O [cytosol] + Phosphatidylglycerophosphate (didodecanoyl, n-C12:0) [cytosol] → ADP [cytosol] + H+ [cytosol] + Phosphate [cytosol] + Phosphatidylglycerophosphate (didodecanoyl, n-C12:0) [periplasm] | several | - | WP_075784212.1 or WP_075785098.1 or WP_075785128.1 or WP_081382060.1 | -
PGP140abcpp: Phosphatidylglycerophosphate transport via ABC system (n-C14:0, periplasm) | ATP [cytosol] + H2O [cytosol] + Phosphatidylglycerophosphate (ditetradecanoyl, n-C14:0) [cytosol] → ADP [cytosol] + H+ [cytosol] + Phosphate [cytosol] + Phosphatidylglycerophosphate (ditetradecanoyl, n-C14:0) [periplasm] | several | - | WP_075784212.1 or WP_075785098.1 or WP_075785128.1 | -
PGP141abcpp: Phosphatidylglycerophosphate transport via ABC system (n-C14:1, periplasm) | ATP [cytosol] + H2O [cytosol] + Phosphatidylglycerophosphate (ditetradec-7-enoyl, n-C14:1) [cytosol] → ADP [cytosol] + H+ [cytosol] + Phosphate [cytosol] + Phosphatidylglycerophosphate (ditetradec-7-enoyl, n-C14:1) [periplasm] | several | - | WP_075784212.1 or WP_075785098.1 or WP_075785128.1 | -
PGP160abcpp: Phosphatidylglycerophosphate transport via ABC system (n-C16:0, periplasm) | ATP [cytosol] + H2O [cytosol] + Phosphatidylglycerophosphate (dihexadecanoyl, n-C16:0) [cytosol] → ADP [cytosol] + H+ [cytosol] + Phosphate [cytosol] + Phosphatidylglycerophosphate (dihexadecanoyl, n-C16:0) [periplasm] | several | - | WP_075784212.1 or WP_075785098.1 or WP_075785128.1 or WP_081382060.1 | -
PGP161abcpp: Phosphatidylglycerophosphate transport via ABC system (n-C16:1, periplasm) | ATP [cytosol] + H2O [cytosol] + Phosphatidylglycerophosphate (dihexadec-9-enoyl, n-C16:1) [cytosol] → ADP [cytosol] + H+ [cytosol] + Phosphate [cytosol] + Phosphatidylglycerophosphate (dihexadec-9-enoyl, n-C16:1) [periplasm] | several | - | WP_075784212.1 or WP_075785098.1 or WP_075785128.1 or WP_081382060.1 | -
PGP180abcpp: Phosphatidylglycerophosphate transport via ABC system (n-C18:0, periplasm) | ATP [cytosol] + H2O [cytosol] + Phosphatidylglycerophosphate (dioctadecanoyl, n-C18:0) [cytosol] → ADP [cytosol] + H+ [cytosol] + Phosphate [cytosol] + Phosphatidylglycerophosphate (dioctadecanoyl, n-C18:0) [periplasm] | several | - | WP_075784212.1 or WP_075785098.1 or WP_075785128.1 or WP_081382060.1 | -
PGP181abcpp: Phosphatidylglycerophosphate transport via ABC system (n-C18:1, periplasm) | ATP [cytosol] + H2O [cytosol] + Phosphatidylglycerophosphate (dioctadec-11-enoyl, n-C18:1) [cytosol] → ADP [cytosol] + H+ [cytosol] + Phosphate [cytosol] + Phosphatidylglycerophosphate (dioctadec-11-enoyl, n-C18:1) [periplasm] | several | - | WP_075784212.1 or WP_075785098.1 or WP_075785128.1 or WP_081382060.1 | -
PHEMEabcpp: Protoheme transport via ABC system (periplasm) | ATP [cytosol] + H2O [cytosol] + Protoheme [cytosol] → ADP [cytosol] + H+ [cytosol] + Phosphate [cytosol] + Protoheme [periplasm] | several | 3.6.3.41 | (WP_075785139.1 and WP_075785140.1 and WP_075787667.1) or (WP_075785143.1 and WP_075785144.1 and WP_075785145.1) | -
PPAt2pp: H+/Propionate symporter (periplasm) | H+ [periplasm] + Propionate (n-C3:0) [periplasm] → H+ [cytosol] + Propionate (n-C3:0) [cytosol] | several | - | WP_075787291.1 | -
PPAt4pp: Na+/Propionate symporter (periplasm) | Sodium [periplasm] + Propionate (n-C3:0) [periplasm] → Sodium [cytosol] + Propionate (n-C3:0) [cytosol] | several | - | WP_075787291.1 | -
PROabcpp: L-proline transport via ABC system (periplasm) | ATP [cytosol] + H2O [cytosol] + L-Proline [periplasm] → ADP [cytosol] + H+ [cytosol] + Phosphate [cytosol] + L-Proline [cytosol] | several | - | (WP_075786581.1 and WP_075786582.1 and WP_075786583.1) or (WP_075784692.1 and WP_075784693.1 and WP_075784694.1 and WP_075784695.1) | -
PROGLYabcpp: L-Prolinylglycine (Pro-Gly) transport via ABC system (periplasm) | ATP [cytosol] + H2O [cytosol] + L-Prolinylglycine [periplasm] → ADP [cytosol] + H+ [cytosol] + Phosphate [cytosol] + L-Prolinylglycine [cytosol] | several | - | (WP_075785928.1 and WP_075785929.1 and WP_075785930.1 and WP_075785931.1 and WP_075785932.1) or (WP_075785928.1 and WP_075785929.1 and WP_075785930.1 and WP_075785932.1 and WP_075787067.1) | -
PTRCabcpp: Putrescine transport via ABC system (periplasm) | ATP [cytosol] + H2O [cytosol] + Putrescine [periplasm] → ADP [cytosol] + H+ [cytosol] + Phosphate [cytosol] + Putrescine [cytosol] | several | 3.6.3.31 | WP_081382210.1 or (WP_075784088.1 and WP_075784089.1 and WP_075785817.1 and WP_075786702.1) or (WP_075785285.1 and WP_075785817.1 and WP_075786936.1 and WP_081382295.1) or (WP_075786962.1 and WP_075786963.1 and WP_075786965.1 and WP_081382210.1) | -
PYRt2rpp: Pyruvate reversible transport via proton symport (periplasm) | H+ [periplasm] + Pyruvate [periplasm] ⇌ H+ [cytosol] + Pyruvate [cytosol] | several | - | WP_075787291.1 | -
PYRt4pp: Pyruvate transport via sodium symport | Sodium [periplasm] + Pyruvate [periplasm] → Sodium [cytosol] + Pyruvate [cytosol] | several | - | WP_075787291.1 | -
SALCHS4abcpp: Salmochelin S4 transport via ABC system periplasm | ATP [cytosol] + H2O [cytosol] + Salmochelin-S4 [cytosol] → ADP [cytosol] + H+ [cytosol] + Phosphate [cytosol] + Salmochelin-S4 [periplasm] | several | - | WP_081382060.1 | -
SO3abcpp: Sulfite transport via ABC system (periplasm) | ATP [cytosol] + H2O [cytosol] + Sulfite [periplasm] → ADP [cytosol] + H+ [cytosol] + Phosphate [cytosol] + Sulfite [cytosol] | several | - | WP_075786176.1 and WP_075786177.1 and WP_075786178.1 and WP_081382139.1 | -
VALabcpp: L-valine transport via ABC system (periplasm) | ATP [cytosol] + H2O [cytosol] + L-Valine [periplasm] → ADP [cytosol] + H+ [cytosol] + Phosphate [cytosol] + L-Valine [cytosol] | several | - | (WP_075784692.1 and WP_075784693.1 and WP_075784694.1 and WP_075784695.1) or (WP_075784726.1 and WP_075784727.1 and WP_075784728.1 and WP_075787483.1 and WP_075787484.1) | -
ARGabcpp: L-arginine transport via ABC system (periplasm) | ATP [cytosol] + H2O [cytosol] + L-Arginine [periplasm] → ADP [cytosol] + L-Arginine [cytosol] + H+ [cytosol] + Phosphate [cytosol] | several | 3.6.3.21 | (WP_075784753.1 and WP_075786598.1) or (WP_075784692.1 and WP_075784693.1 and WP_075784694.1 and WP_075784695.1) | -
ARGt3pp: L-arginine transport out via proton antiport (cytoplasm to periplasm) | L-Arginine [cytosol] + H+ [periplasm] → H+ [cytosol] + L-Arginine [periplasm] | several | - | WP_075787626.1 | -
ASO4rt2rpp: Arsenate reversible transport via symport (periplasm) | H+ [periplasm] + Arsenate [periplasm] ⇌ Arsenate [cytosol] + H+ [cytosol] | several | - | - | -
ASO4t4pp: Arsenate transporter via sodium antiport (periplasm) | Arsenate [cytosol] + Sodium [periplasm] → Sodium [cytosol] + Arsenate [periplasm] | several | - | WP_075786882.1 | -
CYSabc2pp: L-cysteine export via ABC system (cytoplasm to periplasm) | ATP [cytosol] + L-Cysteine [cytosol] + H2O [cytosol] → ADP [cytosol] + H+ [cytosol] + Phosphate [cytosol] + L-Cysteine [periplasm] | several | 3.6.3.21 | WP_075787188.1 and WP_075787189.1 | -
CYSabcpp: L-cysteine uptake via ABC system (periplasm) | ATP [cytosol] + H2O [cytosol] + L-Cysteine [periplasm] → ADP [cytosol] + L-Cysteine [cytosol] + H+ [cytosol] + Phosphate [cytosol] | several | 3.6.3.21 | WP_075784339.1 and WP_075784752.1 and WP_075787640.1 | -
CYStpp: L-cysteine export via facilitated transport | L-Cysteine [cytosol] → L-Cysteine [periplasm] | several | - | WP_075784506.1 or WP_075787041.1 | -
DARBt2rpp: D-arabinose transport via proton symport (periplasm) | H+ [periplasm] + D Arabinose [periplasm] → H+ [cytosol] + D Arabinose [cytosol] | several | - | - | -
DARBt3ipp: D-arabinose transport via proton antiport (periplasm) | H+ [periplasm] + D Arabinose [cytosol] → H+ [cytosol] + D Arabinose [periplasm] | several | - | WP_075784717.1 or WP_075787362.1 | -
GTHRDabc2pp: Glutathione export via ABC system (cytoplasm to periplasm) | ATP [cytosol] + Reduced glutathione [cytosol] + H2O [cytosol] → ADP [cytosol] + H+ [cytosol] + Phosphate [cytosol] + Reduced glutathione [periplasm] | several | - | WP_075787188.1 and WP_075787189.1 | -
GTHRDabcpp: Reduced glutathione via ABC system (periplasm) | ATP [cytosol] + H2O [cytosol] + Reduced glutathione [periplasm] → ADP [cytosol] + Reduced glutathione [cytosol] + H+ [cytosol] + Phosphate [cytosol] | several | - | (WP_075786123.1 and WP_075786254.1 and WP_075786987.1 and WP_075786992.1) or (WP_075786124.1 and WP_075786350.1 and WP_075786987.1 and WP_075786992.1) or (WP_075786350.1 and WP_075786473.1 and WP_075786987.1 and WP_075786992.1) | -
LYSabcpp: L-lysine transport via ABC system (periplasm) | ATP [cytosol] + H2O [cytosol] + L-Lysine [periplasm] → ADP [cytosol] + H+ [cytosol] + L-Lysine [cytosol] + Phosphate [cytosol] | several | 3.6.3.21 | WP_075784753.1 and WP_075786598.1 | -
LYSt3pp: L-lysine transport out via proton antiport (cytoplasm to periplasm) | L-Lysine [cytosol] + H+ [periplasm] → H+ [cytosol] + L-Lysine [periplasm] | several | - | WP_075787626.1 or WP_081382086.1 | -
MELIBt2pp: Melibiose transport in via symport (periplasm) | H+ [periplasm] + Melibiose [periplasm] → H+ [cytosol] + Melibiose [cytosol] | several | - | - | -
MELIBt3ipp: Melibiose transport in via antiport (periplasm) | Melibiose [cytosol] + H+ [periplasm] → H+ [cytosol] + Melibiose [periplasm] | several | - | WP_075784717.1 | -
SPMDabcpp: Spermidine transport via ABC system (periplasm) | ATP [cytosol] + H2O [cytosol] + Spermidine [periplasm] → ADP [cytosol] + H+ [cytosol] + Phosphate [cytosol] + Spermidine [cytosol] | several | 3.6.3.31 | (WP_075784088.1 and WP_075784089.1 and WP_075785817.1 and WP_075786702.1) or (WP_075786962.1 and WP_075786963.1 and WP_075786965.1 and WP_081382210.1) | -
SPMDt3pp: Spermidine transport out via proton antiport (periplasm) | Spermidine [cytosol] + H+ [periplasm] → H+ [cytosol] + Spermidine [periplasm] | several | - | WP_075785713.1 and WP_075786937.1 | -

Genes: WP_075786809.1, WP_075787291.1, WP_075785928.1, WP_075785929.1, WP_075785930.1, WP_075785931.1, WP_075785932.1, WP_075787067.1, WP_075786122.1, WP_075786124.1, WP_075786125.1, WP_075786253.1, WP_075787597.1, WP_075786252.1, WP_075785375.1, WP_075784753.1, WP_075786598.1, WP_075784692.1, WP_075784693.1, WP_075784694.1, WP_075784695.1, WP_075787626.1, WP_075786882.1, WP_075786718.1, WP_075786176.1, WP_075786177.1, WP_075786178.1, WP_081382139.1, WP_075787188.1, WP_075787189.1, WP_075784339.1, WP_075784752.1, WP_075787640.1, WP_075784506.1, WP_075787041.1, WP_075784717.1, WP_075787362.1, WP_075787204.1, WP_075787205.1, WP_075787206.1, WP_075787207.1, WP_075787611.1, WP_075786581.1, WP_075786582.1, WP_075786583.1, WP_075786123.1, WP_075786254.1, WP_075786987.1, WP_075786992.1, WP_075786350.1, WP_075786473.1, WP_075784726.1, WP_075784727.1, WP_075784728.1, WP_075787483.1, WP_075787484.1, WP_075785531.1, WP_075785530.1, WP_075785092.1, WP_075784212.1, WP_075785098.1, WP_075785128.1, WP_075783851.1, WP_075783854.1, WP_075786257.1, WP_075785075.1, WP_075784437.1, WP_075785541.1, WP_081382086.1, WP_075786313.1, WP_075786314.1, WP_075786315.1, WP_075784414.1, WP_081382060.1, WP_075785139.1, WP_075785140.1, WP_075787667.1, WP_075785143.1, WP_075785144.1, WP_075785145.1, WP_081382210.1, WP_075784088.1, WP_075784089.1, WP_075785817.1, WP_075786702.1, WP_075785285.1, WP_075786936.1, WP_081382295.1, WP_075786962.1, WP_075786963.1, WP_075786965.1, WP_075785713.1, WP_075786937.1